A KEGG organism pathway
Organism: Mycobacterium intracellulare subsp. yongonense (Prokaryotes > Bacteria > Actinomycetota > Mycobacterium)
Projected from a reference pathway through KEGG orthologs, so not all of it need apply to this organism.

Genes
OEM_04100: hypothetical protein [K10773; EC 3.2.2.-, 4.2.99.18]
OEM_37100: uracil-DNA glycosylase [K03648; EC 3.2.2.27]
OEM_04790: mutY [K03575; EC 3.2.2.31]
OEM_28480: 3-methyladenine DNA glycosylase [K03652; EC 3.2.2.21]
OEM_09540: hypothetical protein [K10563; EC 3.2.2.23, 4.2.99.18]
OEM_29130: formamidopyrimidine DNA-glyxosylase [K10563; EC 3.2.2.23, 4.2.99.18]
OEM_36840: formamidopyrimidine-DNA glycosylase [K10563; EC 3.2.2.23, 4.2.99.18]
OEM_15720: hypothetical protein [K05522; EC 3.2.2.-, 4.2.99.18]
OEM_41600: hypothetical protein [K05522; EC 3.2.2.-, 4.2.99.18]
OEM_14040: transcriptional regulator, AraC family protein [K13529; EC 3.2.2.21]
OEM_12780: DNA-3-methyladenine glycosylase I [K01246; EC 3.2.2.20]
OEM_29780: uracil-DNA glycosylase superfamily [K03649; EC 3.2.2.28]
OEM_13200: uracil-DNA glycosylase superfamily protein [K21929; EC 3.2.2.27]
OEM_39880: hypothetical protein [K21929; EC 3.2.2.27]
OEM_46440: exodeoxyribonuclease III [K01142; EC 3.1.11.2]
OEM_44160: endonuclease IV [K01151; EC 3.1.21.2]
OEM_29200: DNA polymerase I [K02335; EC 2.7.7.7]
OEM_37530: NAD-dependent DNA ligase LigA [K01972; EC 6.5.1.2]

This pathway is Base excision repair - Mycobacterium intracellulare subsp. yongonense.
KEGG pathway myo03410
Class: Genetic Information Processing > Replication and repair
